Ubiquinone and other terpenoid-quinone biosynthesis in Cupriavidus necator (strain ATCC 43291 / DSM 13513 / N-1)
Subsystem of Path2Models BMID000000140972, a genome-scale metabolic model of Cupriavidus necator (strain ATCC 43291 / DSM 13513 / N-1). It holds 32 reactions and 37 genes.
The model assigns no subsystems; reactions are grouped by the KEGG pathway of their KEGG reaction, so a group may be only a fragment of its pathway. Arrows are two-way because the pipeline did not curate directions.

reaction | equation | compartment | EC | gene rule | PMID
S-adenosyl-L-methionine:3-(all-trans-octaprenyl)benzene-1,2-diol 2-O-methyltransferase | H(+) + 2-methoxy-6-(all-trans-octaprenyl)phenol + S-adenosyl-L-homocysteine <-> S-adenosyl-L-methionine + 3-(all-trans-octaprenyl)benzene-1,2-diol | intracellular | 2.1.1.222, 2.1.1.64 | ubiG [CNE_1c07990] or MetaCyc_GH0Z_799_MONOMER | -
R04987 | 3-(all-trans-octaprenyl)benzene-1,2-diol + H2O + NADP(+) <-> H(+) + 2-octaprenylphenol + dioxygen + NADPH | intracellular | 1.14.13.- | ubiB [CNE_1c04690] or MetaCyc_GH0Z_469_MONOMER | -
3-octaprenyl-4-hydroxybenzoate carboxy-lyase | H(+) + 4-hydroxy-3-octaprenylbenzoate <-> CO(2) + 2-octaprenylphenol | intracellular | 4.1.1.- | ubiD [CNE_1c27580] or CNE_RS16035 [CNE_1c32810] or MetaCyc_GH0Z_2758_MONOMER or MetaCyc_GH0Z_3281_MONOMER | -
4-hydroxy-3-polyprenylbenzoate carboxy-lyase | H(+) + 4-Hydroxy-3-polyprenylbenzoate <-> CO(2) + 2-Polyprenylphenol | intracellular | 4.1.1.- | ubiD [CNE_1c27580] or CNE_RS16035 [CNE_1c32810] | -
2-polyprenylphenol,NADPH:oxygen oxidoreductase (6-hydroxylating) | H2O + NADP(+) + 2-Polyprenyl-6-hydroxyphenol <-> H(+) + dioxygen + 2-Polyprenylphenol + NADPH | intracellular | - | ubiB [CNE_1c04690] | -
4-Hydroxyphenylpyruvate:oxygen oxidoreductase (hydroxylating,decarboxylating) | CO(2) + homogentisate <-> 3-(4-hydroxyphenyl)pyruvate + dioxygen | intracellular | 1.13.11.27 | hppD [CNE_2c10420] or CNE_RS26945 [CNE_2c18170] or CNE_RS26985 [CNE_2c18250] or MetaCyc_GH0Z_4734_MONOMER or MetaCyc_GH0Z_5504_MONOMER or MetaCyc_GH0Z_5512_MONOMER | -
L-tyrosine:2-oxoglutarate aminotransferase | 2-oxoglutarate + L-tyrosine zwitterion <-> 3-(4-hydroxyphenyl)pyruvate + L-glutamate | intracellular | 2.6.1.1, 2.6.1.5, 2.6.1.57, 2.6.1.9 | CNE_RS30500 [CNE_BB1p00650] or CNE_RS34580 [CNE_BB1p09670] or CNE_RS34880 [CNE_BB1p10300] or hisC [CNE_1c08050] or hisC [CNE_1c33560] or CNE_RS05320 [CNE_1c10930] or CNE_RS23190 [CNE_2c10400] or MetaCyc_GH0Z_1093_MONOMER or MetaCyc_GH0Z_4732_MONOMER | -
R08775 | H2O + NADP(+) + 2-Polyprenyl-3-methyl-5-hydroxy-6-methoxy-1,4-benzoquinone <-> H(+) + dioxygen + NADPH + 2-Polyprenyl-3-methyl-6-methoxy-1,4-benzoquinone | intracellular | 1.14.13.- | coq7 [CNE_1c32210] | -
R08774 | S-adenosyl-L-homocysteine + 2-Polyprenyl-3-methyl-6-methoxy-1,4-benzoquinone <-> S-adenosyl-L-methionine + 2-Polyprenyl-6-methoxy-1,4-benzoquinone | intracellular | 2.1.1.201 | ubiE [CNE_1c04660] | -
R08773 | H2O + 2-Polyprenyl-6-methoxy-1,4-benzoquinone <-> dioxygen + 2-Polyprenyl-6-methoxyphenol | intracellular | 1.14.13.- | CNE_RS02590 [CNE_1c05260] | -
S-adenosyl-L-methionine:3-polyprenylcatechol 1-O-methyltransferase | H(+) + S-adenosyl-L-homocysteine + 2-Polyprenyl-6-methoxyphenol <-> S-adenosyl-L-methionine + 2-Polyprenyl-6-hydroxyphenol | intracellular | 2.1.1.222 | ubiG [CNE_1c07990] | -
R08781 | S-adenosyl-L-homocysteine + Ubiquinone <-> S-adenosyl-L-methionine + 2-Polyprenyl-3-methyl-5-hydroxy-6-methoxy-1,4-benzoquinone | intracellular | 2.1.1.114, 2.1.1.64 | ubiG [CNE_1c07990] | -
R05614 | H(+) + S-adenosyl-L-homocysteine + Ubiquinone-8 <-> S-adenosyl-L-methionine + 5-hydroxy-6-methoxy-3-methyl-2-octaprenyl-1,4-benzoquinone | intracellular | 2.1.1.64 | ubiG [CNE_1c07990] | -
R06859 | H(+) + Phylloquinone + S-adenosyl-L-homocysteine <-> S-adenosyl-L-methionine + demethylphylloquinone | intracellular | 2.1.1.163 | ubiE [CNE_1c04660] | -
S-adenosyl-L-methione:demethylmenaquinone methyltransferase | H(+) + S-adenosyl-L-homocysteine + Menaquinone <-> S-adenosyl-L-methionine + 2-Demethylmenaquinone | intracellular | 2.1.1.163 | ubiE [CNE_1c04660] | -
methyltransferase | H(+) + S-adenosyl-L-homocysteine + 2-Octaprenyl-3-methyl-6-methoxy-1,4-benzoquinone <-> S-adenosyl-L-methionine + 6-methoxy-2-octaprenyl-1,4-benzoquinone | intracellular | 2.1.1.163, 2.1.1.201 | ubiE [CNE_1c04660] | -
R04989 | 2-methoxy-6-(all-trans-octaprenyl)phenol + dioxygen + NADPH <-> 6-methoxy-2-octaprenyl-1,4-benzoquinone + H2O + NADP(+) | intracellular | 1.14.13.- | CNE_RS02590 [CNE_1c05260] | -
R04984 | H(+) + H2O + NADP(+) + 2-Hexaprenyl-3-methyl-5-hydroxy-6-methoxy-1,4-benzoquinone <-> H(+) + dioxygen + NADPH + 2-Hexaprenyl-3-methyl-6-methoxy-1,4-benzoquinone | intracellular | 1.14.13.- | coq7 [CNE_1c32210] | -
2-succinyl-5-enolpyruvyl-6-hydroxy-3-cyclohexene-1-carboxylate synthase | H(+) + 2-oxoglutarate + isochorismate(2-) <-> CO(2) + 2-succinyl-5-enolpyruvyl-6-hydroxy-3-cyclohexene-1-carboxylate | intracellular | 2.2.1.9 | - | -
2-succinyl-6-hydroxy-2,4-cyclohexadiene-1-carboxylate synthase | (1R,6R)-2-(3-carboxylatopropanoyl)-6-hydroxycyclohexa-2,4-diene-1-carboxylate + pyruvate <-> 2-succinyl-5-enolpyruvyl-6-hydroxy-3-cyclohexene-1-carboxylate | intracellular | 4.2.99.20 | - | -
4-Hydroxybenzoyl-CoA hydrolase | H2O + 4-hydroxybenzoyl-CoA(4-) <-> H(+) + CoA + 4-hydroxybenzoate | intracellular | 3.1.2.23 | CNE_RS11505 [CNE_1c23650] or CNE_RS28215 [CNE_2c20780] | -
chorismate pyruvate-lyase (4-hydroxybenzoate-forming) | 4-hydroxybenzoate + pyruvate <-> chorismate(2-) | intracellular | 4.1.3.40 | CNE_RS15235 [CNE_1c31210] or MetaCyc_GH0Z_3121_MONOMER | -
chorismate hydroxymutase | chorismate(2-) <-> isochorismate(2-) | intracellular | 5.4.4.2, 5.4.99.6 | MetaCyc_GH0Z_3256_MONOMER | -
Polyisopentenylpyrolinate:4-hydroxybenzoate nonaprenyltransferase | H(+) + diphosphate(3-) + 4-Hydroxy-3-polyprenylbenzoate <-> 4-hydroxybenzoate + all-trans-Polyprenyl diphosphate | intracellular | 2.5.1.-, 2.5.1.39 | ubiA [CNE_1c30630] | -
all-trans-octaprenyl-diphosphate:4-hydroxybenzoate 3-octaprenyltransferase | 4-hydroxybenzoate + all-trans-Octaprenyl diphosphate <-> diphosphate(3-) + 4-hydroxy-3-octaprenylbenzoate | intracellular | 2.5.1.-, 2.5.1.39 | ubiA [CNE_1c30630] or MetaCyc_GH0Z_3063_MONOMER | -
4-Coumarate:CoA ligase (AMP-forming) | diphosphate(3-) + AMP + 4-coumaroyl-CoA <-> CoA + ATP + trans-4-coumarate | intracellular | 6.2.1.12 | MetaCyc_GH0Z_6188_MONOMER | -
O-Succinylbenzoate:CoA ligase (AMP-forming) | diphosphate(3-) + AMP + 4-(2'-carboxyphenyl)-4-oxobutyryl-CoA <-> CoA + 2-succinatobenzoate + ATP | intracellular | 6.2.1.26 | MetaCyc_GH0Z_4394_MONOMER | -
(1R,6R)-6-hydroxy-2-succinylcyclohexa-2,4-diene-1-carboxylate hydrolyase (2-succinylbenzoate-forming) | 2-succinatobenzoate + H2O <-> (1R,6R)-2-(3-carboxylatopropanoyl)-6-hydroxycyclohexa-2,4-diene-1-carboxylate | intracellular | 4.2.1.113 | - | -
NADH:menaquinone oxidoreductase | H(+) + NADH(2-) + Menaquinone <-> NAD(+) + Menaquinol | intracellular | 1.6.5.2 | CNE_RS29175 [CNE_2c22750] | -
NADH:phylloquinone oxidoreductase | H(+) + NADH(2-) + Phylloquinone <-> phyllohydroquinone + NAD(+) | intracellular | 1.6.5.2 | CNE_RS29175 [CNE_2c22750] | -
1,4-dihydroxy-2-naphthoyl-CoA hydrolase | H2O + 1,4-dihydroxy-2-naphthoyl-CoA(4-) <-> H(+) + CoA + 1,4-dihydroxy-2-naphthoate | intracellular | 3.1.2.28 | MetaCyc_GH0Z_2737_MONOMER | -
4-(2-carboxyphenyl)-4-oxobutanoyl-CoA dehydratase (cyclizing) | H2O + 1,4-dihydroxy-2-naphthoyl-CoA(4-) <-> H(+) + 4-(2'-carboxyphenyl)-4-oxobutyryl-CoA | intracellular | 4.1.3.36 | MetaCyc_GH0Z_5358_MONOMER | -

Genes: ubiG, MetaCyc_GH0Z_799_MONOMER, ubiB, MetaCyc_GH0Z_469_MONOMER, ubiD, CNE_RS16035, MetaCyc_GH0Z_2758_MONOMER, MetaCyc_GH0Z_3281_MONOMER, CNE_RS15235, MetaCyc_GH0Z_3121_MONOMER, CNE_RS11505, CNE_RS28215, hppD, CNE_RS26945, CNE_RS26985, MetaCyc_GH0Z_4734_MONOMER, MetaCyc_GH0Z_5504_MONOMER, MetaCyc_GH0Z_5512_MONOMER, ubiA, MetaCyc_GH0Z_3063_MONOMER, ubiE, coq7, CNE_RS02590, CNE_RS29175, CNE_RS30500, CNE_RS34580, CNE_RS34880, hisC, CNE_RS05320, CNE_RS23190, MetaCyc_GH0Z_1093_MONOMER, MetaCyc_GH0Z_4732_MONOMER, MetaCyc_GH0Z_6188_MONOMER, MetaCyc_GH0Z_2737_MONOMER, MetaCyc_GH0Z_3256_MONOMER, MetaCyc_GH0Z_5358_MONOMER, MetaCyc_GH0Z_4394_MONOMER